AGORA 1.03 Geobacillus vulcani PSS1: Fatty acid synthesis (part 2 of 2)
Organism: Geobacillus vulcani PSS1
152 reactions and 33 genes.

- 2 H+ + Malonyl-[acyl-carrier protein] + Myristoyl-ACP (n-C14:0ACP) + NADPH → R-3-hydroxypalmitoyl-[acyl-carrier protein] + acyl carrier protein + CO2 + NADP+ in the cytosol. 3-hydroxy-palmetoyl-ACP synthesis, no gene assigned.
- H+ + NADPH + trans-Tetradec-2-enoyl-[acyl-carrier protein] → Myristoyl-ACP (n-C14:0ACP) + NADP+ in the cytosol. enoyl-[acyl-carrier-protein] reductase (NADPH) (n-C14:0) (EC 2.3.1.86), encoded by g.241237.CDS.119.
- H+ + NADH + trans-3-cis-7-myristoleoyl-[acyl-carrier protein] → NAD+ + cis-tetradec-7-enoyl-[acyl-carrier protein] (n-C14:1) in the cytosol. enoyl-[acyl-carrier-protein] reductase (NADH) (n-C14:1) (EC 1.3.1.9), no gene assigned.
- 14-methyl-trans-pentadec-2-enoyl-ACP + H+ + NADPH → 14-methyl-pentadecanoyl-ACP + NADP+ in the cytosol. 14mtpentdec2eACP[c][e]:nad[c]P+ oxidoreductase (A-specific), encoded by g.241237.CDS.119.
- 14-methyl-trans-pentadec-2-enoyl-ACP + H+ + NADH → 14-methyl-pentadecanoyl-ACP + NAD+ in the cytosol. 14-methyl-trans-pentadec-2-enoyl-ACPNAD+ oxidoreductase (A-specific), encoded by g.241237.CDS.441.
- H+ + NADH + trans-Hexadec-2-enoyl-[acyl-carrier protein] → NAD+ + Palmitoyl-ACP (n-C16:0ACP) in the cytosol. enoyl-[acyl-carrier-protein] reductase (NADH) (n-C16:0) (EC 1.3.1.9), encoded by g.241237.CDS.441.
- H+ + Malonyl-[acyl-carrier protein] + Palmitoyl-ACP (n-C16:0ACP) → 3-Oxooctadecanoyl-[acyl-carrier protein] + acyl carrier protein + CO2 in the cytosol. 3-oxoacyl-[acyl-carrier-protein] synthase (n-C18:0) (EC 2.3.1.41), encoded by g.241237.CDS.577 and g.241237.CDS.182.
- 3-Oxooctadecanoyl-[acyl-carrier protein] + H+ + NADPH ⇌ (R)-3-Hydroxyoctadecanoyl-[acyl-carrier protein] + NADP+ in the cytosol. 3-oxoacyl-[acyl-carrier-protein] reductase (n-C18:0) (EC 1.1.1.100), encoded by g.241237.CDS.2976 or g.241237.CDS.918 or g.241237.CDS.3529 or g.241237.CDS.149 or g.241237.CDS.719 or g.241237.CDS.3533 or g.241237.CDS.1669 or g.241237.CDS.2992.
- H+ + NADPH + trans-Hexadec-2-enoyl-[acyl-carrier protein] → NADP+ + Palmitoyl-ACP (n-C16:0ACP) in the cytosol. enoyl-[acyl-carrier-protein] reductase (NADPH) (n-C16:0) (EC 1.3.1.10), encoded by g.241237.CDS.119.
- H+ + NADH + trans-3-cis-9-palmitoleoyl-[acyl-carrier protein] → cis-hexadec-9-enoyl-[acyl-carrier protein] (n-C16:1) + NAD+ in the cytosol. enoyl-[acyl-carrier-protein] reductase (NADH) (n-C16:1) (EC 1.3.1.9), no gene assigned.
- H+ + NADH + trans-octadec-2-enoyl-[acyl-carrier protein] → NAD+ + Octadecanoyl-ACP (n-C18:0ACP) in the cytosol. enoyl-[acyl-carrier-protein] reductase (NADH) (n-C18:0) (EC 1.3.1.9), encoded by g.241237.CDS.441.
- H+ + NADPH + trans-octadec-2-enoyl-[acyl-carrier protein] → NADP+ + Octadecanoyl-ACP (n-C18:0ACP) in the cytosol. enoyl-[acyl-carrier-protein] reductase (NADPH) (n-C18:0) (EC 1.3.1.10), encoded by g.241237.CDS.119.
- H+ + NADH + trans-3-cis-11-vacceoyl-[acyl-carrier protein] → NAD+ + cis-octadec-11-enoyl-[acyl-carrier protein] (n-C18:1) in the cytosol. enoyl-[acyl-carrier-protein] reductase (NADH) (n-C18:1) (EC 1.3.1.9), no gene assigned.
- But-2-enoyl-[acyl-carrier protein] + H+ + NADH → Butyryl-ACP (n-C4:0ACP) + NAD+ in the cytosol. enoyl-[acyl-carrier-protein] reductase (NADH) (n-C4:0) (EC 2.3.1.-), encoded by g.241237.CDS.441.
- Butyryl-ACP (n-C4:0ACP) + H+ + Malonyl-[acyl-carrier protein] → 3-Oxohexanoyl-[acyl-carrier protein] + acyl carrier protein + CO2 in the cytosol. 3-oxoacyl-[acyl-carrier-protein] synthase (n-C6:0) (EC 2.3.1.86), encoded by g.241237.CDS.577 and g.241237.CDS.182.
- 3-Oxohexanoyl-[acyl-carrier protein] + H+ + NADPH ⇌ (R)-3-Hydroxyhexanoyl-[acyl-carrier protein] + NADP+ in the cytosol. 3-oxoacyl-[acyl-carrier-protein] reductase (n-C6:0) (EC 1.1.1.100, 2.3.1.-, 2.3.1.85), encoded by g.241237.CDS.2976 or g.241237.CDS.3529 or g.241237.CDS.918 or g.241237.CDS.149 or g.241237.CDS.719 or g.241237.CDS.3533 or g.241237.CDS.1669 or g.241237.CDS.2992.
- But-2-enoyl-[acyl-carrier protein] + H+ + NADPH → Butyryl-ACP (n-C4:0ACP) + NADP+ in the cytosol. enoyl-[acyl-carrier-protein] reductase (NADPH) (n-C4:0) (EC 2.3.1.86), encoded by g.241237.CDS.119.
- 4-methyl-trans-pent-2-enoyl-ACP + H+ + NADPH → 4-methyl-pentanoyl-ACP + NADP+ in the cytosol. 4mtpent2eACP[c][e]:nad[c]P+ oxidoreductase (A-specific), encoded by g.241237.CDS.119.
- 4-methyl-pentanoyl-ACP + H+ + Malonyl-[acyl-carrier protein] → 6-methyl-3-oxo-heptanoyl-ACP + acyl carrier protein + CO2 in the cytosol. 4-methyl-pentanoyl-ACPmalonyl-[acyl-carrier-protein] C-acyltransferase (decarboxylating), encoded by g.241237.CDS.182 and g.241237.CDS.577.
- 6-methyl-3-oxo-heptanoyl-ACP + H+ + NADPH ⇌ 6-methyl-3-hydroxy-heptanoyl-ACP + NADP+ in the cytosol. 6-methyl-3-oxo-heptanoyl-ACPNADP+ oxidoreductase, encoded by g.241237.CDS.2992 or g.241237.CDS.1669 or g.241237.CDS.3533 or g.241237.CDS.719 or g.241237.CDS.149 or g.241237.CDS.918 or g.241237.CDS.3529 or g.241237.CDS.2976.
- 4-methyl-trans-pent-2-enoyl-ACP + H+ + NADH → 4-methyl-pentanoyl-ACP + NAD+ in the cytosol. 4-methyl-trans-pent-2-enoyl-ACPNAD+ oxidoreductase (A-specific), encoded by g.241237.CDS.441.
- H+ + NADH + trans-Hex-2-enoyl-[acyl-carrier protein] → Hexanoyl-ACP (n-C6:0ACP) + NAD+ in the cytosol. enoyl-[acyl-carrier-protein] reductase (NADH) (n-C6:0) (EC 2.3.1.-), encoded by g.241237.CDS.441.
- H+ + Hexanoyl-ACP (n-C6:0ACP) + Malonyl-[acyl-carrier protein] → 3-Oxooctanoyl-[acyl-carrier protein] + acyl carrier protein + CO2 in the cytosol. 3-oxoacyl-[acyl-carrier-protein] synthase (n-C8:0) (EC 2.3.1.86), encoded by g.241237.CDS.577 and g.241237.CDS.182.
- 3-Oxooctanoyl-[acyl-carrier protein] + H+ + NADPH ⇌ (R)-3-Hydroxyoctanoyl-[acyl-carrier protein] + NADP+ in the cytosol. 3-oxoacyl-[acyl-carrier-protein] reductase (n-C8:0) (EC 1.1.1.100, 2.3.1.-, 2.3.1.85), encoded by g.241237.CDS.2976 or g.241237.CDS.149 or g.241237.CDS.918 or g.241237.CDS.3529 or g.241237.CDS.719 or g.241237.CDS.3533 or g.241237.CDS.1669 or g.241237.CDS.2992.
- H+ + NADPH + trans-Hex-2-enoyl-[acyl-carrier protein] → Hexanoyl-ACP (n-C6:0ACP) + NADP+ in the cytosol. enoyl-[acyl-carrier-protein] reductase (NADPH) (n-C6:0) (EC 2.3.1.86), encoded by g.241237.CDS.119.
- 6-methyl-trans-hept-2-enoyl-ACP + H+ + NADPH → 6-methyl-heptanoyl-ACP + NADP+ in the cytosol. 6mthept2eACP[c][e]:nad[c]P+ oxidoreductase (A-specific), encoded by g.241237.CDS.119.
- 6-methyl-heptanoyl-ACP + H+ + Malonyl-[acyl-carrier protein] → 8-methyl-3-oxo-nonanoyl-ACP + acyl carrier protein + CO2 in the cytosol. 6-methyl-heptanoyl-ACPmalonyl-[acyl-carrier-protein] C-acyltransferase (decarboxylating), encoded by g.241237.CDS.577 and g.241237.CDS.182.
- 8-methyl-3-oxo-nonanoyl-ACP + H+ + NADPH ⇌ 8-methyl-3-hydroxy-nonanoyl-ACP + NADP+ in the cytosol. 8-methyl-3-oxo-nonanoyl-ACPNADP+ oxidoreductase, encoded by g.241237.CDS.2976 or g.241237.CDS.149 or g.241237.CDS.3529 or g.241237.CDS.918 or g.241237.CDS.2992 or g.241237.CDS.719 or g.241237.CDS.3533 or g.241237.CDS.1669.
- 6-methyl-trans-hept-2-enoyl-ACP + H+ + NADH → 6-methyl-heptanoyl-ACP + NAD+ in the cytosol. 6-methyl-trans-hept-2-enoyl-ACPNAD+ oxidoreductase (A-specific), encoded by g.241237.CDS.441.
- H+ + NADH + trans-Oct-2-enoyl-[acyl-carrier protein] → NAD+ + Octanoyl-ACP (n-C8:0ACP) in the cytosol. enoyl-[acyl-carrier-protein] reductase (NADH) (n-C8:0) (EC 2.3.1.-), encoded by g.241237.CDS.441.
- H+ + Malonyl-[acyl-carrier protein] + Octanoyl-ACP (n-C8:0ACP) → 3-Oxodecanoyl-[acyl-carrier protein] + acyl carrier protein + CO2 in the cytosol. 3-oxoacyl-[acyl-carrier-protein] synthase (n-C10:0) (EC 2.3.1.86), encoded by g.241237.CDS.182 and g.241237.CDS.577.
- 3-Oxodecanoyl-[acyl-carrier protein] + H+ + NADPH ⇌ (R)-3-Hydroxydecanoyl-[acyl-carrier protein] + NADP+ in the cytosol. 3-oxoacyl-[acyl-carrier-protein] reductase (n-C10:0) (EC 1.1.1.100, 2.3.1.-, 2.3.1.85), encoded by g.241237.CDS.2992 or g.241237.CDS.1669 or g.241237.CDS.719 or g.241237.CDS.3533 or g.241237.CDS.918 or g.241237.CDS.3529 or g.241237.CDS.149 or g.241237.CDS.2976.
- H+ + NADPH + trans-Oct-2-enoyl-[acyl-carrier protein] → NADP+ + Octanoyl-ACP (n-C8:0ACP) in the cytosol. enoyl-[acyl-carrier-protein] reductase (NADPH) (n-C8:0) (EC 2.3.1.86), encoded by g.241237.CDS.119.
- 8-methyl-trans-non-2-enoyl-ACP + H+ + NADPH → 8-methyl-nonanoyl-ACP + NADP+ in the cytosol. 8mtnon2eACP[c][e]:nad[c]P+ oxidoreductase (A-specific), encoded by g.241237.CDS.119.
- 8-methyl-nonanoyl-ACP + H+ + Malonyl-[acyl-carrier protein] → 10-methyl-3-oxo-undecanoyl-ACP + acyl carrier protein + CO2 in the cytosol. 8-methyl-nonanoyl-ACPmalonyl-[acyl-carrier-protein] C-acyltransferase (decarboxylating), encoded by g.241237.CDS.182 and g.241237.CDS.577.
- 10-methyl-3-oxo-undecanoyl-ACP + H+ + NADPH ⇌ 10-methyl-3-hydroxy-undecanoyl-ACP + NADP+ in the cytosol. 10-methyl-3-oxo-undecanoyl-ACPNADP+ oxidoreductase, encoded by g.241237.CDS.918 or g.241237.CDS.3529 or g.241237.CDS.149 or g.241237.CDS.2976 or g.241237.CDS.2992 or g.241237.CDS.1669 or g.241237.CDS.719 or g.241237.CDS.3533.
- 8-methyl-trans-non-2-enoyl-ACP + H+ + NADH → 8-methyl-nonanoyl-ACP + NAD+ in the cytosol. 8-methyl-trans-non-2-enoyl-ACPNAD+ oxidoreductase (A-specific), encoded by g.241237.CDS.441.
- 2-Methylprop-2-enoyl-CoA + H2O → (S)-3-Hydroxyisobutyryl-CoA in the cytosol. 3-hydroxyacyl-CoA dehydratase (3-hydroxyisobutyryl-CoA) (EC 4.2.1.17), encoded by g.241237.CDS.3134 or g.241237.CDS.2856 or g.241237.CDS.931 or g.241237.CDS.3608 or g.241237.CDS.2416 or g.241237.CDS.2153 or g.241237.CDS.1429.
- (R)-3-hydroxybutanoyl-CoA(4-) ⇌ crotonoyl-CoA(4-) + H2O in the cytosol. 3-hydroxyacyl-CoA ((R)-3-hydroxybutanoyl-CoA), encoded by g.241237.CDS.3168.
- (S)-3-hydroxybutanoyl-CoA(4-) ⇌ crotonoyl-CoA(4-) + H2O in the cytosol. 3-hydroxyacyl-CoA dehydratase (3-hydroxybutanoyl-CoA) (EC 4.2.1.150, 4.2.1.17, 4.2.1.55), encoded by g.241237.CDS.2153 or g.241237.CDS.1429 or g.241237.CDS.2416 or g.241237.CDS.3134 or g.241237.CDS.931 or g.241237.CDS.3608 or g.241237.CDS.2856.
- 2-methylcrotonoyl-CoA(4-) + H2O ⇌ (2S,3S)-3-hydroxy-2-methylbutanoyl-CoA(4-) in the cytosol. 2-Methylprop-2-enoyl-CoA (2-Methylbut-2-enoyl-CoA), encoded by (g.241237.CDS.2153 or g.241237.CDS.1429 or g.241237.CDS.2416 or g.241237.CDS.3134 or g.241237.CDS.931 or g.241237.CDS.3608 or g.241237.CDS.2856) or g.241237.CDS.1794.
- (2S,3S)-3-hydroxy-2-methylbutanoyl-CoA(4-) + NAD+ ⇌ 2-methylacetoacetyl-CoA(4-) + H+ + NADH in the cytosol. 3-hydroxyacyl-CoA dehydrogenase (2-Methylacetoacetyl-CoA) (EC 1.1.1.178, 1.1.1.35), encoded by (g.241237.CDS.1794 and (g.241237.CDS.3212 or g.241237.CDS.1794 or g.241237.CDS.2525 or g.241237.CDS.3056)) or (g.241237.CDS.3056 or g.241237.CDS.1794 or g.241237.CDS.2525 or g.241237.CDS.3212).
- ATP + CoA + tetradecanoate (n-C14:0) ⇌ AMP + Diphosphate + Tetradecanoyl-CoA (n-C14:0CoA) in the cytosol. fatty-acid--CoA ligase (tetradecanoate), encoded by g.241237.CDS.1753 or g.241237.CDS.3619 or g.241237.CDS.3012 or g.241237.CDS.617 or g.241237.CDS.3468 or g.241237.CDS.2104 or g.241237.CDS.1214 or g.241237.CDS.3247 or g.241237.CDS.3335.
- ATP + CoA + Hexadecanoate (n-C16:0) ⇌ AMP + Palmitoyl-CoA (n-C16:0CoA) + Diphosphate in the cytosol. fatty-acid--CoA ligase (hexadecanoate) (EC 6.2.1.3), encoded by (g.241237.CDS.3619 or g.241237.CDS.1753 or g.241237.CDS.617 or g.241237.CDS.3012 or g.241237.CDS.3247 or g.241237.CDS.1214 or g.241237.CDS.2104 or g.241237.CDS.3468 or g.241237.CDS.3335) or g.241237.CDS.3335.
- ATP + CoA + Hexadecenoate (n-C16:1) ⇌ AMP + Hexadecenoyl-CoA (n-C16:1CoA) + Diphosphate in the cytosol. Fatty-Acid- Coenzyme A Ligase (Hexadecenoate), encoded by g.241237.CDS.3247 or g.241237.CDS.1214 or g.241237.CDS.2104 or g.241237.CDS.3468 or g.241237.CDS.3335 or g.241237.CDS.3619 or g.241237.CDS.1753 or g.241237.CDS.617 or g.241237.CDS.3012.
- ATP + CoA + octadecanoate (n-C18:0) ⇌ AMP + Diphosphate + Stearoyl-CoA (n-C18:0CoA) in the cytosol. fatty-acid--CoA ligase (octadecanoate) (EC 6.2.1.3), encoded by g.241237.CDS.1753 or g.241237.CDS.3619 or g.241237.CDS.3012 or g.241237.CDS.617 or g.241237.CDS.2104 or g.241237.CDS.3468 or g.241237.CDS.1214 or g.241237.CDS.3247 or g.241237.CDS.3335.
- ATP + CoA + octadecenoate (n-C18:1) ⇌ AMP + Octadecenoyl-CoA (n-C18:1CoA) + Diphosphate in the cytosol. fatty-acid--CoA ligase (octadecenoate), encoded by g.241237.CDS.1214 or g.241237.CDS.3468 or g.241237.CDS.2104 or g.241237.CDS.3247 or g.241237.CDS.3335 or g.241237.CDS.1753 or g.241237.CDS.3619 or g.241237.CDS.3012 or g.241237.CDS.617.
- ATP + CoA + Fatty acid (Anteiso-C15:0) ⇌ fa4coa,Anteiso-C15:0 CoA Anteisopentadecanoyl-CoA + AMP + Diphosphate in the cytosol. fatty-acid--CoA ligase (ANTEISO15), encoded by g.241237.CDS.1214 or g.241237.CDS.2104 or g.241237.CDS.3468 or g.241237.CDS.3247 or g.241237.CDS.3335 or g.241237.CDS.1753 or g.241237.CDS.3619 or g.241237.CDS.3012 or g.241237.CDS.617.
- ATP + CoA + Fatty acid (Anteiso-C17:0) ⇌ fa12coa,Anteiso-C17:0 CoA Anteisoheptadecanoyl-CoA + AMP + Diphosphate in the cytosol. fatty-acid--CoA ligase (ANTEISO17), encoded by g.241237.CDS.3468 or g.241237.CDS.2104 or g.241237.CDS.1214 or g.241237.CDS.3247 or g.241237.CDS.3335 or g.241237.CDS.1753 or g.241237.CDS.3619 or g.241237.CDS.3012 or g.241237.CDS.617.
- ATP + CoA + Fatty acid (Iso-C14:0) ⇌ AMP + fa1coa,Iso-C14:0 CoA Isotetradecanoyl-CoA + Diphosphate in the cytosol. fatty-acid--CoA ligase (ISO14), encoded by g.241237.CDS.617 or g.241237.CDS.3012 or g.241237.CDS.3619 or g.241237.CDS.1753 or g.241237.CDS.3335 or g.241237.CDS.3247 or g.241237.CDS.2104 or g.241237.CDS.3468 or g.241237.CDS.1214.
- ATP + CoA + Fatty acid (Iso-C15:0) ⇌ AMP + fa3coa,Iso-C15:0 CoA Isopentadecanoyl-CoA + Diphosphate in the cytosol. fatty-acid--CoA ligase (ISO15), encoded by g.241237.CDS.617 or g.241237.CDS.3012 or g.241237.CDS.3619 or g.241237.CDS.1753 or g.241237.CDS.3335 or g.241237.CDS.3247 or g.241237.CDS.1214 or g.241237.CDS.2104 or g.241237.CDS.3468.
- ATP + CoA + Fatty acid (iso-C16:0) ⇌ AMP + fa6coa,Iso-C16:0 CoA Isohexadecanoyl-CoA + Diphosphate in the cytosol. fatty-acid--CoA ligase (ISO16), encoded by g.241237.CDS.2104 or g.241237.CDS.3468 or g.241237.CDS.1214 or g.241237.CDS.3247 or g.241237.CDS.3335 or g.241237.CDS.1753 or g.241237.CDS.3619 or g.241237.CDS.3012 or g.241237.CDS.617.
- ATP + CoA + Fatty acid (Iso-C17:0) ⇌ AMP + fa11coa, Iso-C17:0 CoA Isoheptadecanoyl-CoA + Diphosphate in the cytosol. fatty-acid--CoA ligase (ISO17), encoded by g.241237.CDS.3012 or g.241237.CDS.617 or g.241237.CDS.1753 or g.241237.CDS.3619 or g.241237.CDS.3335 or g.241237.CDS.3468 or g.241237.CDS.2104 or g.241237.CDS.1214 or g.241237.CDS.3247.
- Acetoacetyl-CoA + H+ + NADH ⇌ (S)-3-hydroxybutanoyl-CoA(4-) + NAD+ in the cytosol. 3-hydroxyacyl-CoA dehydrogenase (acetoacetyl-CoA) (EC 1.1.1.35), encoded by (g.241237.CDS.1794 and (g.241237.CDS.3056 or g.241237.CDS.2525 or g.241237.CDS.1794 or g.241237.CDS.3212)) or (g.241237.CDS.3212 or g.241237.CDS.1794 or g.241237.CDS.2525 or g.241237.CDS.3056).
- 3-Oxohexanoyl-CoA + H+ + NADH ⇌ (S)-3-Hydroxyhexanoyl-CoA + NAD+ in the cytosol. 3-hydroxyacyl-CoA dehydrogenase (3-oxohexanoyl-CoA) (EC 1.1.1.211, 1.1.1.35), encoded by ((g.241237.CDS.3212 or g.241237.CDS.3056 or g.241237.CDS.2525 or g.241237.CDS.1794) and g.241237.CDS.1794) or (g.241237.CDS.3212 or g.241237.CDS.2525 or g.241237.CDS.1794 or g.241237.CDS.3056).
- 3-Oxooctanoyl-CoA + H+ + NADH ⇌ (S)-3-Hydroxyoctanoyl-CoA + NAD+ in the cytosol. 3-hydroxyacyl-CoA dehydrogenase (3-oxooctanoyl-CoA) (EC 1.1.1.211, 1.1.1.35), encoded by ((g.241237.CDS.3212 or g.241237.CDS.1794 or g.241237.CDS.2525 or g.241237.CDS.3056) and g.241237.CDS.1794) or (g.241237.CDS.2525 or g.241237.CDS.1794 or g.241237.CDS.3056 or g.241237.CDS.3212).
- (S)-3-Hydroxyoctanoyl-CoA ⇌ H2O + trans-Oct-2-enoyl-CoA in the cytosol. 3-hydroxyacyl-CoA dehydratase (3-hydroxyoctanoyl-CoA) (EC 4.2.1.17, 4.2.1.74), encoded by g.241237.CDS.1429 or g.241237.CDS.2153 or g.241237.CDS.2416 or g.241237.CDS.931 or g.241237.CDS.2856 or g.241237.CDS.3608 or g.241237.CDS.3134.
- 3-Oxodecanoyl-CoA + H+ + NADH ⇌ (S)-3-Hydroxydecanoyl-CoA + NAD+ in the cytosol. 3-hydroxyacyl-CoA dehydrogenase (3-oxodecanoyl-CoA) (EC 1.1.1.211, 1.1.1.35), encoded by ((g.241237.CDS.3056 or g.241237.CDS.2525 or g.241237.CDS.1794 or g.241237.CDS.3212) and g.241237.CDS.1794) or (g.241237.CDS.3212 or g.241237.CDS.2525 or g.241237.CDS.1794 or g.241237.CDS.3056).
- (S)-3-Hydroxydecanoyl-CoA ⇌ trans-Dec-2-enoyl-CoA + H2O in the cytosol. 3-hydroxyacyl-CoA dehydratase (3-hydroxydecanoyl-CoA) (EC 4.2.1.17, 4.2.1.74), encoded by g.241237.CDS.2153 or g.241237.CDS.1429 or g.241237.CDS.3134 or g.241237.CDS.931 or g.241237.CDS.3608 or g.241237.CDS.2856 or g.241237.CDS.2416.
- 3-Oxododecanoyl-CoA + H+ + NADH ⇌ (S)-3-Hydroxydodecanoyl-CoA + NAD+ in the cytosol. 3-hydroxyacyl-CoA dehydrogenase (3-oxododecanoyl-CoA) (EC 1.1.1.211, 1.1.1.35), encoded by (g.241237.CDS.1794 and (g.241237.CDS.3212 or g.241237.CDS.3056 or g.241237.CDS.1794 or g.241237.CDS.2525)) or (g.241237.CDS.2525 or g.241237.CDS.1794 or g.241237.CDS.3056 or g.241237.CDS.3212).
- (S)-3-Hydroxydodecanoyl-CoA ⇌ trans-Dodec-2-enoyl-CoA + H2O in the cytosol. 3-hydroxyacyl-CoA dehydratase (3-hydroxydodecanoyl-CoA) (EC 4.2.1.17, 4.2.1.74), encoded by g.241237.CDS.2153 or g.241237.CDS.1429 or g.241237.CDS.2416 or g.241237.CDS.3134 or g.241237.CDS.931 or g.241237.CDS.3608 or g.241237.CDS.2856.
- 3-Oxotetradecanoyl-CoA + H+ + NADH ⇌ (S)-3-Hydroxytetradecanoyl-CoA + NAD+ in the cytosol. 3-hydroxyacyl-CoA dehydrogenase (3-oxotetradecanoyl-CoA) (EC 1.1.1.211, 1.1.1.35), encoded by (g.241237.CDS.1794 and (g.241237.CDS.3212 or g.241237.CDS.1794 or g.241237.CDS.2525 or g.241237.CDS.3056)) or (g.241237.CDS.3212 or g.241237.CDS.1794 or g.241237.CDS.2525 or g.241237.CDS.3056).
- (S)-3-Hydroxytetradecanoyl-CoA ⇌ H2O + trans-Tetradec-2-enoyl-CoA in the cytosol. 3-hydroxyacyl-CoA dehydratase (3-hydroxytetradecanoyl-CoA) (EC 4.2.1.17, 4.2.1.74), encoded by g.241237.CDS.2416 or g.241237.CDS.931 or g.241237.CDS.2856 or g.241237.CDS.3608 or g.241237.CDS.3134 or g.241237.CDS.1429 or g.241237.CDS.2153.
- 3-oxopalmitoyl-CoA(4-) + H+ + NADH ⇌ (S)-3-Hydroxyhexadecanoyl-CoA + NAD+ in the cytosol. 3-hydroxyacyl-CoA dehydrogenase (3-oxohexadecanoyl-CoA) (EC 1.1.1.211, 1.1.1.35), encoded by ((g.241237.CDS.3212 or g.241237.CDS.3056 or g.241237.CDS.2525 or g.241237.CDS.1794) and g.241237.CDS.1794) or (g.241237.CDS.3212 or g.241237.CDS.2525 or g.241237.CDS.1794 or g.241237.CDS.3056).
- (S)-3-Hydroxyhexadecanoyl-CoA ⇌ H2O + trans-Hexadec-2-enoyl-CoA in the cytosol. 3-hydroxyacyl-CoA dehydratase (3-hydroxyhexadecanoyl-CoA) (EC 4.2.1.17, 4.2.1.74), encoded by g.241237.CDS.2153 or g.241237.CDS.1429 or g.241237.CDS.3134 or g.241237.CDS.931 or g.241237.CDS.2856 or g.241237.CDS.3608 or g.241237.CDS.2416.
- (3S)-3-Hydroxyadipyl-CoA + NAD+ → H+ + NADH + 3-Oxoadipyl-CoA in the cytosol. 3-hydroxyadipyl-CoA dehydrogenase (NADH) (EC 1.1.1.157, 1.1.1.35), encoded by (g.241237.CDS.1794 and (g.241237.CDS.3212 or g.241237.CDS.3056 or g.241237.CDS.2525 or g.241237.CDS.1794)) or (g.241237.CDS.3056 or g.241237.CDS.1794 or g.241237.CDS.2525 or g.241237.CDS.3212).
- Acetyl-ACP + H+ + Malonyl-[acyl-carrier protein] → acyl carrier protein + Acetoacetyl-ACP + CO2 in the cytosol. beta-ketoacyl-ACP synthase (EC 2.3.1.-, 2.3.1.179, 2.3.1.180), encoded by g.241237.CDS.577 and g.241237.CDS.182.
- Acetoacetyl-ACP + H+ + NADPH ⇌ (3R)-3-Hydroxyacyl-[acyl-carrier protein] + NADP+ in the cytosol. 3-oxoacyl-[acyl-carrier-protein] reductase (n-C4:0) (EC 1.1.1.100), encoded by g.241237.CDS.2976 or g.241237.CDS.918 or g.241237.CDS.3529 or g.241237.CDS.149 or g.241237.CDS.719 or g.241237.CDS.3533 or g.241237.CDS.1669 or g.241237.CDS.2992.